Lactobacillus brevis strain SRCM101106 (Tjmoutinho/Lactobacillus): Reactions with no subsystem (part 3 of 3)
Organism: Levilactobacillus brevis
337 reactions and 222 genes.

236. aminopeptidase, EC 3.4.13.18
   H2O + Ala-Leu → L-Alanine + L-Leucine  (cytosol)
   Genes: (1580_._127_._peg_._1954 or 1580_._127_._peg_._2043) or 1580_._127_._peg_._1075

237. isotetradecanoyl-lipoteichoic acid synthesis (n=24), linked, unsubstituted, EC 2.7.8.12
   24 CDPglycerol + Diglucosyl-1,2 diisotetradecanoylglycerol ⇌ 24 CMP + 24 H+ + Isotetradecanoyllipoteichoic acid (n=24), linked, unsubstituted  (cytosol)
   Genes: 1580_._127_._peg_._1328 or 1580_._127_._peg_._311

238. isotetradecanoyl-lipoteichoic acid synthesis (n=24), unlinked, D-alanine substituted
   24 ATP + 24 D-Alanine + Isotetradecanoyllipoteichoic acid (n=24), linked, unsubstituted → 24 PPi + 24 AMP + 48 H+ + Isotetradecanoyllipoteichoic acid (n=24), linked, D-alanine substituted  (cytosol)
   Genes: 1580_._127_._peg_._1358

239. isotetradecanoyl-lipoteichoic acid synthesis (n=24), linked, glucose substituted, EC 2.4.1.52
   24 UDP-glucose + Isotetradecanoyllipoteichoic acid (n=24), linked, unsubstituted ⇌ 24 UDP + Isotetradecanoyllipoteichoic acid (n=24), linked, glucose substituted  (cytosol)
   Genes: 1580_._127_._peg_._1501 or 1580_._127_._peg_._1502 or 1580_._127_._peg_._1504 or 1580_._127_._peg_._1505 or 1580_._127_._peg_._1506

240. 3',5'-Cyclic-nucleotide 5'-nucleotidohydrolase, EC 3.1.4.17
   H2O + 3',5'-Cyclic nucleotide ⇌ Nucleoside 5'-phosphate  (cytosol)
   Genes: 1580_._127_._peg_._2103

241. Secondary_alcohol:NAD+ oxidoreductase, EC 1.1.1.1
   NAD + Secondary alcohol ⇌ NADH + H+ + Ketone  (cytosol)
   Genes: 1580_._127_._peg_._1039 or 1580_._127_._peg_._1190 or 1580_._127_._peg_._2189 or 1580_._127_._peg_._2331

242. Protein biosynthesis
   → Protein biosynthesis  (cytosol)
   Genes: (1580_._127_._peg_._104 or 1580_._127_._peg_._363) and (1580_._127_._peg_._1057 or 1580_._127_._peg_._508) and (1580_._127_._peg_._2371 or 1580_._127_._peg_._502) and 1580_._127_._peg_._1 and 1580_._127_._peg_._1021 and 1580_._127_._peg_._1023 and 1580_._127_._peg_._1024 and 1580_._127_._peg_._1035 and 1580_._127_._peg_._1048 and 1580_._127_._peg_._1049 and 1580_._127_._peg_._1072 and 1580_._127_._peg_._1074 and 1580_._127_._peg_._1092 and 1580_._127_._peg_._1099 and 1580_._127_._peg_._1114 and 1580_._127_._peg_._1118 and 1580_._127_._peg_._1315 and 1580_._127_._peg_._1316 and 1580_._127_._peg_._1325 and 1580_._127_._peg_._1333 and 1580_._127_._peg_._1334 and 1580_._127_._peg_._1385 and 1580_._127_._peg_._1426 and 1580_._127_._peg_._1427 and 1580_._127_._peg_._1477 and 1580_._127_._peg_._1530 and 1580_._127_._peg_._1653 and 1580_._127_._peg_._1654 and 1580_._127_._peg_._1655 and 1580_._127_._peg_._1691 and 1580_._127_._peg_._1692 and 1580_._127_._peg_._1697 and 1580_._127_._peg_._1699 and 1580_._127_._peg_._1700 and 1580_._127_._peg_._1704 and 1580_._127_._peg_._1705 and 1580_._127_._peg_._1706 and 1580_._127_._peg_._1707 and 1580_._127_._peg_._1708 and 1580_._127_._peg_._1709 and 1580_._127_._peg_._1710 and 1580_._127_._peg_._1711 and 1580_._127_._peg_._1712 and 1580_._127_._peg_._1713 and 1580_._127_._peg_._1714 and 1580_._127_._peg_._1715 and 1580_._127_._peg_._1716 and 1580_._127_._peg_._1717 and 1580_._127_._peg_._1718 and 1580_._127_._peg_._1719 and 1580_._127_._peg_._1720 and 1580_._127_._peg_._1721 and 1580_._127_._peg_._1722 and 1580_._127_._peg_._1723 and 1580_._127_._peg_._1727 and 1580_._127_._peg_._1728 and 1580_._127_._peg_._1735 and 1580_._127_._peg_._2054 and 1580_._127_._peg_._2380 and 1580_._127_._peg_._2439 and 1580_._127_._peg_._2448 and 1580_._127_._peg_._2450 and 1580_._127_._peg_._291 and 1580_._127_._peg_._383 and 1580_._127_._peg_._390 and 1580_._127_._peg_._429 and 1580_._127_._peg_._454 and 1580_._127_._peg_._503 and 1580_._127_._peg_._512 and 1580_._127_._peg_._513 and 1580_._127_._peg_._813 and 1580_._127_._peg_._819 and 1580_._127_._peg_._851 and 1580_._127_._peg_._989

243. aldehyde dehydrogenase (glyoxylate, NAD)
   H2O + NAD + Glyoxalate ⇌ NADH + 2 H+ + Oxalate  (cytosol)
   Genes: 1580_._127_._peg_._2352

244. isohexadecanoyl-Diacylglycerol kinase, EC 2.7.1.107
   ATP + 1,2-Diisohexadecanoyl-sn-glycerol ⇌ ADP + 1,2-diisohexadecanoyl-sn-glycerol 3-phosphate  (cytosol)
   Genes: 1580_._127_._peg_._1319

245. isohexadecanoyl-phosphatidate cytidylyltransferase, EC 2.7.7.41
   CTP + 1,2-diisohexadecanoyl-sn-glycerol 3-phosphate ⇌ PPi + H+ + CDP-1,2-diisohexadecanoylglycerol  (cytosol)
   Genes: 1580_._127_._peg_._1379

246. Lysophospholipase L2 (2-acylglycerophosphoglycerol, n-C14:1), EC 3.1.1.5
   H2O + 2-Acyl-sn-glycero-3-phosphoglycerol tetradec-7-enoyl → H+ + Glycerophosphoglycerol + tetradecenoate  (cytosol)
   Genes: 1580_._127_._peg_._1895 or 1580_._127_._peg_._1896

247. Maltodextrin glucosidase (dextrin)
   5 H2O + Dextrin → 6 D-Glucose  (cytosol)
   Genes: 1580_._127_._peg_._138

248. UDPglucosamine 4-epimerase, EC 5.1.3.16
   UDP-glucosamine ⇌ UDP-galactosamine  (cytosol)
   Genes: 1580_._127_._peg_._1938

249. Arbutin 6-phosphate glucohydrolase, EC 3.2.1.86
   H2O + Arbutin-6P ⇌ D-glucose-6-phosphate + Quinol  (cytosol)
   Genes: 1580_._127_._peg_._400

250. trehalose 6-phosphate:phosphate b-D-glucosyltransferase, EC 2.4.1.216
   Phosphate + Trehalose 6-phosphate ⇌ D-glucose-6-phosphate + beta-D-Glucose 1-phosphate  (cytosol)
   Genes: 1580_._127_._peg_._1555

251. 6-phospho-beta-glucosidase
   H2O + Salicin-6P → D-glucose-6-phosphate + Saligenin  (cytosol)
   Genes: 1580_._127_._peg_._400

252. citrate oxaloacetate-lyase (forming acetate from the pro-S carboxymethyl group of citrate), EC 4.1.3.6
   Citrate ⇌ Acetate + Oxaloacetate  (cytosol)
   Genes: 1580_._127_._peg_._337 or 1580_._127_._peg_._338 or 1580_._127_._peg_._336

253. ATP:erythritol 4-phosphotransferase, EC 2.7.1.27
   ATP + Phycite ⇌ ADP + D-Erythritol 4-phosphate  (cytosol)
   Genes: 1580_._127_._peg_._1157 or 1580_._127_._peg_._2210

254. 3-Oxooctodecanoyl-ACP:malonyl-[acyl-carrier-protein] C-acyltransferase (decarboxylating), EC 2.3.1.0
   hexadecanoyl-acp + Malonyl-acyl-carrierprotein- → CO2 + ACP + 3-Oxooctodecanoyl-ACP  (cytosol)
   Genes: 1580_._127_._peg_._1122 and 1580_._127_._peg_._1126

255. rxn04132
   H2O + 5-Hydroxyisourate → CO2 + H+ + (R)-Allantoin  (cytosol)

256. L-Lactate dehydrogenase (menaquinone), EC 1.1.2.3
   L-Lactate + Menaquinone 8 → Pyruvate + Menaquinol 8  (cytosol)
   Genes: 1580_._127_._peg_._1440 or 1580_._127_._peg_._447

257. ATP:viomycin O-phosphotransferase, EC 2.7.1.103
   ATP + Viomycin ⇌ ADP + H+ + O-Phosphoviomycin  (cytosol)
   Genes: 1580_._127_._peg_._1319

258. anteisopentadecanoyl-Diacylglycerol kinase, EC 2.7.1.107
   ATP + 1,2-Dianteisopentadecanoyl-sn-glycerol ⇌ ADP + 1,2-dianteisopentadecanoyl-sn-glycerol 3-phosphate  (cytosol)
   Genes: 1580_._127_._peg_._1319

259. anteisopentadecanoyl-phosphatidate cytidylyltransferase, EC 2.7.7.41
   CTP + 1,2-dianteisopentadecanoyl-sn-glycerol 3-phosphate ⇌ PPi + H+ + CDP-1,2-dianteisopentadecanoylglycerol  (cytosol)
   Genes: 1580_._127_._peg_._1379

260. Se-Adenosylselenohomocysteine hydrolase, EC 3.3.1.1
   H2O + Se-Adenosylselenohomocysteine ⇌ Adenosine + Selenohomocysteine  (cytosol)
   Genes: 1580_._127_._peg_._1136

261. anteisopentadecanoyl-lipoteichoic acid synthesis (n=24), linked, unsubstituted, EC 2.7.8.12
   24 CDPglycerol + Diglucosyl-1,2 dianteisopentadecanoylglycerol ⇌ 24 CMP + 24 H+ + Anteisopentadecanoyllipoteichoic acid (n=24), linked, unsubstituted  (cytosol)
   Genes: 1580_._127_._peg_._1328 or 1580_._127_._peg_._311

262. anteisopentadecanoyl-lipoteichoic acid synthesis (n=24), linked, glucose substituted, EC 2.4.1.52
   24 UDP-glucose + Anteisopentadecanoyllipoteichoic acid (n=24), linked, unsubstituted ⇌ 24 UDP + Anteisopentadecanoyllipoteichoic acid (n=24), linked, glucose substituted  (cytosol)
   Genes: 1580_._127_._peg_._1501 or 1580_._127_._peg_._1502 or 1580_._127_._peg_._1504 or 1580_._127_._peg_._1505 or 1580_._127_._peg_._1506

263. anteisopentadecanoyl-lipoteichoic acid synthesis (n=24), unlinked, D-alanine substituted
   24 ATP + 24 D-Alanine + Anteisopentadecanoyllipoteichoic acid (n=24), linked, unsubstituted → 24 PPi + 24 AMP + 47 H+ + Anteisopentadecanoyllipoteichoic acid (n=24), linked, D-alanine substituted  (cytosol)
   Genes: 1580_._127_._peg_._1358

264. Lysophospholipase L2 (2-acylglycerophosphoethanolamine, n-C14:1), EC 3.1.1.5
   H2O + 2-Acyl-sn-glycero-3-phosphoethanolamine tetradec-7-enoyl → H+ + Glycerophosphoethanolamine + tetradecenoate  (cytosol)
   Genes: 1580_._127_._peg_._1895 or 1580_._127_._peg_._1896

265. ATP:protein-L-histidine N(pi)-phosphotransferase, EC 2.7.13.1
   ATP + Protein histidine ⇌ ADP + H+ + Protein N-pros-phosphohistidine  (cytosol)
   Genes: 1580_._127_._peg_._2319 or 1580_._127_._peg_._884

266. rxn06750, EC 2.4.99.8
   CMP-N-acetylneuraminate + GM2 ⇌ CMP + H+ + GD2  (cytosol)
   Genes: 1580_._127_._peg_._1082

267. PPTT, EC 2.5.1.-, 2.5.1.33
   Isopentenyldiphosphate + pendp → PPi + H+ + all-trans-Hexaprenyl diphosphate  (cytosol)
   Genes: 1580_._127_._peg_._1662

268. trans-hexaprenyltranstransferase, EC 2.5.1.-, 2.5.1.30
   Isopentenyldiphosphate + all-trans-Hexaprenyl diphosphate → PPi + H+ + all-trans-Heptaprenyl diphosphate  (cytosol)
   Genes: 1580_._127_._peg_._1662

269. rxn12008, EC 2.5.1.-
   Isopentenyldiphosphate + all-trans-Heptaprenyl diphosphate → PPi + H+ + Farnesylfarnesylgeraniol  (cytosol)

270. 4-methyl-trans-pent-2-enoyl-ACP:NAD+ oxidoreductase (A-specific), EC 1.3.1.0
   NADH + H+ + 4-methyl-trans-pent-2-enoyl-ACP → NAD + 4-methyl-pentanoyl-ACP  (cytosol)
   Genes: 1580_._127_._peg_._1132

271. 4-methyl-pentanoyl-ACP:malonyl-[acyl-carrier-protein] C-acyltransferase (decarboxylating), EC 2.3.1.0
   Malonyl-acyl-carrierprotein- + 4-methyl-pentanoyl-ACP → CO2 + ACP + 6-methyl-3-oxo-heptanoyl-ACP  (cytosol)
   Genes: 1580_._127_._peg_._1122 and 1580_._127_._peg_._1126

272. 12-methyl-trans-tridec-2-enoyl-ACP:NAD+ oxidoreductase (A-specific), EC 1.3.1.0
   NADH + H+ + 12-methyl-trans-tridec-2-enoyl-ACP → NAD + 12-methyl-tridecanoyl-ACP  (cytosol)
   Genes: 1580_._127_._peg_._1132

273. 12-methyl-tridecanoyl-ACP:malonyl-[acyl-carrier-protein] C-acyltransferase (decarboxylating), EC 2.3.1.0
   Malonyl-acyl-carrierprotein- + 12-methyl-tridecanoyl-ACP → CO2 + ACP + 14-methyl-3-oxo-pentadecanoyl-ACP  (cytosol)
   Genes: 1580_._127_._peg_._1122 and 1580_._127_._peg_._1126

274. [Protein]-L-serine epimerase, EC 5.1.1.16
   Protein serine ⇌ [Protein]-D-serine  (cytosol)
   Genes: 1580_._127_._peg_._861

275. ADP:D-ribose-5-phosphate adenylyltransferase, EC 2.7.7.35
   ADP + ribose-5-phosphate ⇌ Phosphate + ADPribose  (cytosol)
   Genes: 1580_._127_._peg_._1586

276. isopentadecanoyl-lipoteichoic acid synthesis (n=24), linked, unsubstituted, EC 2.7.8.12
   24 CDPglycerol + Diglucosyl-1,2 diisopentadecanoylglycerol ⇌ 24 CMP + 24 H+ + Isopentadecanoyllipoteichoic acid (n=24), linked, unsubstituted  (cytosol)
   Genes: 1580_._127_._peg_._1328 or 1580_._127_._peg_._311

277. isopentadecanoyl-lipoteichoic acid synthesis (n=24), linked, glucose substituted, EC 2.4.1.52
   24 UDP-glucose + Isopentadecanoyllipoteichoic acid (n=24), linked, unsubstituted ⇌ 24 UDP + Isopentadecanoyllipoteichoic acid (n=24), linked, glucose substituted  (cytosol)
   Genes: 1580_._127_._peg_._1501 or 1580_._127_._peg_._1502 or 1580_._127_._peg_._1504 or 1580_._127_._peg_._1505 or 1580_._127_._peg_._1506

278. isopentadecanoyl-lipoteichoic acid synthesis (n=24), unlinked, D-alanine substituted
   24 ATP + 24 D-Alanine + Isopentadecanoyllipoteichoic acid (n=24), linked, unsubstituted → 24 PPi + 24 AMP + 48 H+ + Isopentadecanoyllipoteichoic acid (n=24), linked, D-alanine substituted  (cytosol)
   Genes: 1580_._127_._peg_._1358

279. CMP-N-acetylneuraminate:alpha-N-acetylneuraminyl-2,3-beta-D-galactoside alpha-2,8-N-acetylneuraminyltransferase, EC 2.4.99.8
   CMP-N-acetylneuraminate + alpha-N-Acetylneuraminyl-2,3-beta-D-galactosyl-R ⇌ CMP + H+ + alpha-N-Acetylneuraminyl-2,8-alpha-N-acetylneuraminyl-2,3-beta-D- galactosyl-R  (cytosol)
   Genes: 1580_._127_._peg_._1082

280. Lysophospholipase L1 (2-acylglycerophosphoethanolamine, n-C18:0) (periplasm), EC 3.1.1.5
   H2O + H+ + L-2-Lysophosphatidylethanolamine → Glycerophosphoethanolamine + ocdca  (cytosol)
   Genes: 1580_._127_._peg_._1895 or 1580_._127_._peg_._1896

281. Lysolecithin 2,3-acylmutase, EC 5.4.1.1
   3-Lysolecithin ⇌ 2-Lysolecithin  (cytosol)
   Genes: 1580_._127_._peg_._610

282. 3-Hydroxy-2-methylpropanoate:NAD+ oxidoreductase, EC 1.1.1.31
   NAD + 3-Hydroxyisobutyrate ⇌ NADH + H+ + 3-Oxo-2-methylpropanoate  (cytosol)
   Genes: 1580_._127_._peg_._517

283. Dihydrolipoamide:NAD+ oxidoreductase, EC 1.8.1.4
   NAD + Dihydrolipoamide ⇌ NADH + H+ + Lipoamide  (cytosol)
   Genes: 1580_._127_._peg_._1441

284. 2-oxoglutarate:[dihydrolipoyllysine-residue succinyltransferase]-lipoyllysine 2-oxidoreductase (decarboxylating, acceptor-succinylating), EC 1.2.4.2
   2-Oxoglutarate + H+ + Lipoamide ⇌ CO2 + S-Succinyldihydrolipoamide  (cytosol)
   Genes: 1580_._127_._peg_._2511

285. Lysophospholipase L2 (2-acylglycerophosphotidate, n-C14:1), EC 3.1.1.5
   H2O + 2-tetradec-7-enoyl-sn-glycerol 3-phosphate → 2 H+ + Glycerol-3-phosphate + tetradecenoate  (cytosol)
   Genes: 1580_._127_._peg_._1895 or 1580_._127_._peg_._1896

286. diacylglycerol kinase (n-C12:0), EC 2.7.1.107
   ATP + 1,2-Diacyl-sn-glycerol didodecanoyl ⇌ ADP + 1,2-didodecanoyl-sn-glycerol 3-phosphate  (cytosol)
   Genes: 1580_._127_._peg_._1319

287. CDP-diacylglycerol synthetase (n-C12:0), EC 2.7.7.41
   CTP + 1,2-didodecanoyl-sn-glycerol 3-phosphate ⇌ PPi + H+ + CDP-1,2-didodecanoylglycerol  (cytosol)
   Genes: 1580_._127_._peg_._1379

288. 6-phospho-beta-D-glucosyl-(1->4)-D-glucose 6-phosphoglucohydrolase, EC 3.2.1.86
   H2O + cellobiose 6-phoshate → D-Glucose + D-glucose-6-phosphate  (cytosol)
   Genes: 1580_._127_._peg_._400 or 1580_._127_._peg_._400

289. 8-methyl-trans-non-2-enoyl-ACP:NAD+ oxidoreductase (A-specific), EC 1.3.1.0
   NADH + H+ + 8-methyl-trans-non-2-enoyl-ACP → NAD + 8-methyl-nonanoyl-ACP  (cytosol)
   Genes: 1580_._127_._peg_._1132

290. 8-methyl-nonanoyl-ACP:malonyl-[acyl-carrier-protein] C-acyltransferase (decarboxylating), EC 2.3.1.0
   Malonyl-acyl-carrierprotein- + 8-methyl-nonanoyl-ACP → CO2 + ACP + 10-methyl-3-oxo-undecanoyl-ACP  (cytosol)
   Genes: 1580_._127_._peg_._1122 and 1580_._127_._peg_._1126

291. myristoyl-lipoteichoic acid synthesis (n=24), linked, unsubstituted, EC 2.7.8.12
   24 CDPglycerol + Diglucosyl-1,2 dimyristoylglycerol ⇌ 24 CMP + 24 H+ + Myristoyllipoteichoic acid (n=24), linked, unsubstituted  (cytosol)
   Genes: 1580_._127_._peg_._1328 or 1580_._127_._peg_._311

292. myristoyl-lipoteichoic acid synthesis (n=24), unlinked, D-alanine substituted
   24 ATP + 24 D-Alanine + Myristoyllipoteichoic acid (n=24), linked, unsubstituted → 24 PPi + 24 AMP + 50 H+ + Myristoyllipoteichoic acid (n=24), linked, D-alanine substituted  (cytosol)
   Genes: 1580_._127_._peg_._1358

293. myristoyl-lipoteichoic acid synthesis (n=24), linked, glucose substituted, EC 2.4.1.52
   24 UDP-glucose + Myristoyllipoteichoic acid (n=24), linked, unsubstituted ⇌ 24 UDP + Myristoyllipoteichoic acid (n=24), linked, glucose substituted  (cytosol)
   Genes: 1580_._127_._peg_._1501 or 1580_._127_._peg_._1502 or 1580_._127_._peg_._1504 or 1580_._127_._peg_._1505 or 1580_._127_._peg_._1506

294. Undecaprenyl-diphospho-N-acetylmuramoyl-(N-acetylglucosamine)-, EC 6.3.1.2
   ATP + NH3 + Undecaprenyl-diphospho-N-acetylmuramoyl--N-acetylglucosamine-L-ala-D-glu-meso-2-6-diaminopimeloyl-D-ala-D-ala → ADP + Phosphate + H+ + Undecaprenyl-diphospho-N-acetylmuramoyl-(N-acetylglucosamine)-L-alanyl-D-glutaminyl-meso-2,6-diaminopimeloyl-D-alanyl-D-alanine  (cytosol)
   Genes: 1580_._127_._peg_._1067

295. CDP-glycerol:poly(glycerophosphate) glycerophosphotransferase, EC 2.7.8.12
   45 CDPglycerol + N-Acetyl-beta-D-mannosaminyl-1,4-N-acetyl-D- glucosaminyldiphosphoundecaprenol ⇌ 45 CMP + 45 H+ + Prenol-45n teichoic acid  (cytosol)
   Genes: (1580_._127_._peg_._1328 or 1580_._127_._peg_._311) and 1580_._127_._peg_._1330

296. Poly(glycerol-phosphate) alpha-glucosyltransferase, EC 2.4.1.52
   45 UDP-glucose + Prenol-45n teichoic acid ⇌ 45 UDP + Prenol-45n teichoic acid-glucose substituted  (cytosol)
   Genes: 1580_._127_._peg_._1501 or 1580_._127_._peg_._1502 or 1580_._127_._peg_._1504 or 1580_._127_._peg_._1505 or 1580_._127_._peg_._1506

297. D-alanine-poly(phosphoribitol) ligase, EC 6.1.1.13
   45 ATP + 45 D-Alanine + Prenol-45n teichoic acid → 45 PPi + 45 AMP + 90 H+ + Prenol-45n teichoic acid-alanine substituted  (cytosol)
   Genes: 1580_._127_._peg_._1358 and 1580_._127_._peg_._1360 and 1580_._127_._peg_._1361

298. adenylate kinase (Inorganic triphosphate)
   AMP + Triphosphate ⇌ ADP + PPi  (cytosol)
   Genes: 1580_._127_._peg_._1702

299. rxn04133
   H2O + 5-Hydroxyisourate → CO2 + H+ + Allantoin  (cytosol)

300. palmitoyl-lipoteichoic acid synthesis (n=24), linked, unsubstituted, EC 2.7.8.12
   24 CDPglycerol + Diglucosyl-1,2 dipalmitoylglycerol ⇌ 24 CMP + 24 H+ + Palmitoyllipoteichoic acid (n=24), linked, unsubstituted  (cytosol)
   Genes: 1580_._127_._peg_._1328 or 1580_._127_._peg_._311

301. palmitoyl-lipoteichoic acid synthesis (n=24), linked, glucose substituted, EC 2.4.1.52
   24 UDP-glucose + Palmitoyllipoteichoic acid (n=24), linked, unsubstituted ⇌ 24 UDP + Palmitoyllipoteichoic acid (n=24), linked, glucose substituted  (cytosol)
   Genes: 1580_._127_._peg_._1501 or 1580_._127_._peg_._1502 or 1580_._127_._peg_._1504 or 1580_._127_._peg_._1505 or 1580_._127_._peg_._1506

302. palmitoyl-lipoteichoic acid synthesis (n=24), unlinked, D-alanine substituted
   24 ATP + 24 D-Alanine + Palmitoyllipoteichoic acid (n=24), linked, unsubstituted → 24 PPi + 24 AMP + 48 H+ + Palmitoyllipoteichoic acid (n=24), linked, D-alanine substituted  (cytosol)
   Genes: 1580_._127_._peg_._1358

303. hydrogen peroxide reductase (thioredoxin), EC 1.11.1.-
   H2O2 + trdrd → 2 H2O + trdox  (cytosol)
   Genes: Thioredoxin or Thioredoxin or Thioredoxin or Thioredoxin

304. trans-Octodec-2-enoyl-ACP:NAD+ oxidoreductase (A-specific), EC 1.3.1.0
   NADH + H+ + trans-Octodec-2-enoyl-ACP → NAD + Octodecanoyl-ACP  (cytosol)
   Genes: 1580_._127_._peg_._1132

305. isotetradecanoyl-Diacylglycerol kinase, EC 2.7.1.107
   ATP + 1,2-Diisotetradecanoyl-sn-glycerol ⇌ ADP + 1,2-diisotetradecanoyl-sn-glycerol 3-phosphate  (cytosol)
   Genes: 1580_._127_._peg_._1319

306. isotetradecanoyl-phosphatidate cytidylyltransferase, EC 2.7.7.41
   CTP + 1,2-diisotetradecanoyl-sn-glycerol 3-phosphate ⇌ PPi + H+ + CDP-1,2-diisotetradecanoylglycerol  (cytosol)
   Genes: 1580_._127_._peg_._1379

307. diacylglycerol kinase (n-C14:0), EC 2.7.1.107
   ATP + 1,2-Diacyl-sn-glycerol ditetradecanoyl ⇌ ADP + 1,2-ditetradecanoyl-sn-glycerol 3-phosphate  (cytosol)
   Genes: 1580_._127_._peg_._1319

308. CDP-diacylglycerol synthetase (n-C14:0), EC 2.7.7.41
   CTP + 1,2-ditetradecanoyl-sn-glycerol 3-phosphate ⇌ PPi + H+ + CDP-1,2-ditetradecanoylglycerol  (cytosol)
   Genes: 1580_._127_._peg_._1379

309. diacylglycerol kinase (n-C16:1), EC 2.7.1.107
   ATP + 1,2-Diacyl-sn-glycerol dihexadec-9-enoyl ⇌ ADP + 1,2-dihexadec-9-enoyl-sn-glycerol 3-phosphate  (cytosol)
   Genes: 1580_._127_._peg_._1319

310. CDP-diacylglycerol synthetase (n-C16:1), EC 2.7.7.41
   CTP + 1,2-dihexadec-9-enoyl-sn-glycerol 3-phosphate ⇌ PPi + H+ + CDP-1,2-dihexadec-9-enoylglycerol  (cytosol)
   Genes: 1580_._127_._peg_._1379

311. (S)-2-methylbutanoyl-CoA:oxygen 2,3-oxidoreductase, EC 1.3.99.2
   2 H2O + 2 Tiglyl-CoA → O2 + 2 2-Methylbutyryl-CoA  (cytosol)

312. Hydrogen sulfide oxidation
   2 O2 + H2S → Sulfate + H+  (cytosol)

313. isoheptadecanoyl-UDP-glucosyltransferase (monoglucosyl)
   UDP-glucose + 1,2-Diisoheptadecanoyl-sn-glycerol → UDP + Monoglucosyl-1,2 diisoheptadecanoylglycerol  (cytosol)

314. isoheptadecanoyl-UDP-glucosyltransferase (diglucosyl)
   UDP-glucose + Monoglucosyl-1,2 diisoheptadecanoylglycerol → UDP + Diglucosyl-1,2 diisoheptadecanoylglycerol  (cytosol)

315. isoheptadecanoyl-lipoteichoic acid synthesis (n=24), linked, unsubstituted, EC 2.7.8.12
   24 CDPglycerol + Diglucosyl-1,2 diisoheptadecanoylglycerol ⇌ 24 CMP + 24 H+ + Isoheptadecanoyllipoteichoic acid (n=24), linked, unsubstituted  (cytosol)
   Genes: 1580_._127_._peg_._1328 or 1580_._127_._peg_._311

316. isoheptadecanoyl-lipoteichoic acid synthesis (n=24), linked, glucose substituted, EC 2.4.1.52
   24 UDP-glucose + Isoheptadecanoyllipoteichoic acid (n=24), linked, unsubstituted ⇌ 24 UDP + Isoheptadecanoyllipoteichoic acid (n=24), linked, glucose substituted  (cytosol)
   Genes: 1580_._127_._peg_._1501 or 1580_._127_._peg_._1502 or 1580_._127_._peg_._1504 or 1580_._127_._peg_._1505 or 1580_._127_._peg_._1506

317. isoheptadecanoyl-lipoteichoic acid synthesis (n=24), unlinked, D-alanine substituted
   24 ATP + 24 D-Alanine + Isoheptadecanoyllipoteichoic acid (n=24), linked, unsubstituted → 24 PPi + 24 AMP + 48 H+ + Isoheptadecanoyllipoteichoic acid (n=24), linked, D-alanine substituted  (cytosol)
   Genes: 1580_._127_._peg_._1358

318. isoheptadecanoyl-lipoteichoic acid synthesis (n=24), linked, N-acetylglucosamine substituted, EC 2.7.8.-
   24 UDP-N-acetylglucosamine + Isoheptadecanoyllipoteichoic acid (n=24), linked, unsubstituted → 24 UDP + Isoheptadecanoyllipoteichoic acid (n=24), linked, N-acetyl-D-glucosamine  (cytosol)

319. 2-octaprenylphenol hydroxylase
   O2 + 2 2-Octaprenylphenol → 2 2-Octaprenyl-6-hydroxyphenol  (cytosol)

320. 2-octaprenyl-6-methoxyphenol hydroxylase
   O2 + 2-Octaprenyl-6-methoxyphenol → H2O + 2-Octaprenyl-6-methoxy-1,4-benzoquinone  (cytosol)

321. Adenosine 3',5'-bisphosphate 3'-phosphohydrolase, EC 3.1.3.7
   H2O + Adenosine 3-5-bisphosphate → Phosphate + AMP  (cytosol)

322. anteisoheptadecanoyl-UDP-glucosyltransferase (monoglucosyl)
   UDP-glucose + 1,2-Dianteisoheptadecanoyl-sn-glycerol → UDP + Monoglucosyl-1,2 dianteisoheptadecanoylglycerol  (cytosol)

323. anteisoheptadecanoyl-UDP-glucosyltransferase (diglucosyl)
   UDP-glucose + Monoglucosyl-1,2 dianteisoheptadecanoylglycerol → UDP + Diglucosyl-1,2 dianteisoheptadecanoylglycerol  (cytosol)

324. anteisoheptadecanoyl-lipoteichoic acid synthesis (n=24), linked, unsubstituted, EC 2.7.8.12
   24 CDPglycerol + Diglucosyl-1,2 dianteisoheptadecanoylglycerol ⇌ 24 CMP + 24 H+ + Anteisoheptadecanoyllipoteichoic acid (n=24), linked, unsubstituted  (cytosol)
   Genes: 1580_._127_._peg_._1328 or 1580_._127_._peg_._311

325. anteisoheptadecanoyl-lipoteichoic acid synthesis (n=24), linked, glucose substituted, EC 2.4.1.52
   24 UDP-glucose + Anteisoheptadecanoyllipoteichoic acid (n=24), linked, unsubstituted ⇌ 24 UDP + Anteisoheptadecanoyllipoteichoic acid (n=24), linked, glucose substituted  (cytosol)
   Genes: 1580_._127_._peg_._1501 or 1580_._127_._peg_._1502 or 1580_._127_._peg_._1504 or 1580_._127_._peg_._1505 or 1580_._127_._peg_._1506

326. anteisoheptadecanoyl-lipoteichoic acid synthesis (n=24), unlinked, D-alanine substituted
   24 ATP + 24 D-Alanine + Anteisoheptadecanoyllipoteichoic acid (n=24), linked, unsubstituted → 24 PPi + 24 AMP + 48 H+ + Anteisoheptadecanoyllipoteichoic acid (n=24), linked, D-alanine substituted  (cytosol)
   Genes: 1580_._127_._peg_._1358

327. anteisoheptadecanoyl-lipoteichoic acid synthesis (n=24), linked, N-acetylglucosamine substituted, EC 2.7.8.-
   24 UDP-N-acetylglucosamine + Anteisoheptadecanoyllipoteichoic acid (n=24), linked, unsubstituted → 24 UDP + Anteisoheptadecanoyllipoteichoic acid (n=24), linked, N-acetyl-D-glucosamine  (cytosol)

328. stearoyl-UDP-glucosyltransferase (monoglucosyl)
   UDP-glucose + 1,2-Diacyl-sn-glycerol dioctadecanoyl → UDP + Monoglucosyl-1,2 distearoylglycerol  (cytosol)

329. stearoyl-UDP-glucosyltransferase (diglucosyl)
   UDP-glucose + Monoglucosyl-1,2 distearoylglycerol → UDP + Diglucosyl-1,2 distearoylglycerol  (cytosol)

330. stearoyl-lipoteichoic acid synthesis (n=24), linked, unsubstituted, EC 2.7.8.12
   24 CDPglycerol + Diglucosyl-1,2 distearoylglycerol ⇌ 24 CMP + 24 H+ + Stearoyllipoteichoic acid (n=24), linked, unsubstituted  (cytosol)
   Genes: 1580_._127_._peg_._1328 or 1580_._127_._peg_._311

331. stearoyl-lipoteichoic acid synthesis (n=24), linked, glucose substituted, EC 2.4.1.52
   24 UDP-glucose + Stearoyllipoteichoic acid (n=24), linked, unsubstituted ⇌ 24 UDP + Stearoyllipoteichoic acid (n=24), linked, glucose substituted  (cytosol)
   Genes: 1580_._127_._peg_._1501 or 1580_._127_._peg_._1502 or 1580_._127_._peg_._1504 or 1580_._127_._peg_._1505 or 1580_._127_._peg_._1506

332. stearoyl-lipoteichoic acid synthesis (n=24), unlinked, D-alanine substituted
   24 ATP + 24 D-Alanine + Stearoyllipoteichoic acid (n=24), linked, unsubstituted → 24 PPi + 24 AMP + 48 H+ + Stearoyllipoteichoic acid (n=24), linked, D-alanine substituted  (cytosol)
   Genes: 1580_._127_._peg_._1358

333. stearoyl-lipoteichoic acid synthesis (n=24), linked, N-acetylglucosamine substituted, EC 2.7.8.-
   24 UDP-N-acetylglucosamine + Stearoyllipoteichoic acid (n=24), linked, unsubstituted → 24 UDP + Stearoyllipoteichoic acid (n=24), linked, N-acetyl-D-glucosamine  (cytosol)

334. TECA4S
   H2O + 30 UDP-glucose + 30 UDP-N-acetyl-D-galactosamine → 30 UDP + 30 H+ + 30 UMP + tcam  (cytosol)

335. S-Adenosyl-L-methionine:unsaturated-phospholipid methyltransferase (methenylating), EC 2.1.1.16
   S-Adenosyl-L-methionine + Phospholipid olefinic fatty acid ⇌ S-Adenosyl-homocysteine + H+ + Phospholipid methylene fatty acid  (cytosol)
   Genes: 1580_._127_._peg_._1955

336. S-adenosylmethione:2-demthylmenaquinone methyltransferase (menaquinone 7)
   S-Adenosyl-homocysteine + H+ + Menaquinone 7 → S-Adenosyl-L-methionine + 2dmmq7  (cytosol)

337. 1,4-dihydroxy-2-naphthoate octaprenyltransferase
   NADH + CO2 + PPi + H+ + 2dmmq7 → NAD + 1-4-Dihydroxy-2-naphthoate + all-trans-Heptaprenyl diphosphate  (cytosol)